C__beijerinckii__iCM926 (wbryant/incognito): Alanine, aspartate and glutamate metabolism /// Nitrogen metabolism
Organism: an organism or community that the file does not name
3 reactions and 5 genes.

1. Asparagine synthase (glutamine-hydrolysing) (ASNS1), EC 6.3.5.4
   asp-L + atp + gln-L + h2o => amp + asn-L + glu-L + h + ppi  (cytoplasm)
   Genes: Cbei_1034

2. L-aspartase (ASPT), EC 4.3.1.1
   asp-L => fum + nh4  (cytoplasm)
   Genes: Cbei_3220 or Cbei_3244

3. Glutamate synthase (NADPH) (GLUSy), EC 1.4.1.13
   akg + gln-L + h + nadph => 2 glu-L + nadp  (cytoplasm)
   Genes: Cbei_4203 or Cbei_4204